SRR9205747.asm1 (Gibbons-Lab/2021_microbiome_course_data): Energy Production and Conversion
Organism: an organism or community that the file does not name
8 reactions and 7 genes.
The model file names no subsystems; reactions are grouped by the subsystem or pathway that their identifiers have in BiGG, VMH, KEGG or MetaCyc, so a group may be only a fragment of its pathway.

- H+ + Pyruvate + Thiamine diphosphate -> CO2 + Hydroxy ethyl Thiamin diphosphate in the cytosol. Acetolactate synthase (EC 2.2.1.6), encoded by k141_13_32. MetaNetX MNXR95272.
- Flavin adenine dinucleotide reduced + Menaquinone 7 -> Flavin adenine dinucleotide oxidized + Menaquinol 7 in the cytosol. FADH2 dehydrogenase (menaquinone 7 as acceptor), encoded by k141_74_8.
- Isocitrate + Nicotinamide adenine dinucleotide phosphate <-> H+ + Nicotinamide adenine dinucleotide phosphate - reduced + Oxalosuccinate in the cytosol. Isocitrate:NADP+ oxidoreductase (decarboxylating), encoded by k141_25_136.
- H+ + Oxalosuccinate -> 2-Oxoglutarate + CO2 in the cytosol. Oxalosuccinate carboxy-lyase (2-oxoglutarate-forming), encoded by k141_25_136.
- ATP + Sedoheptulose 7-phosphate -> ADP + Sedoheptulose 1,7-bisphosphate + H+ in the cytosol. Phosphofructokinase (s7p), encoded by k141_25_128.
- H2O + Menaquinone 7 + Pyruvate -> Acetate + CO2 + Menaquinol 7 in the cytosol. Pyruvate:menaquinone oxidoreductase, encoded by k141_15_13.
- Acetate + ATP + Coenzyme A -> Acetyl-CoA + AMP + Diphosphate in the cytosol. Acetyl-CoA synthetase, encoded by k141_5_88.
- Flavin adenine dinucleotide oxidized + 2 H+ + Menaquinone 7 + Succinate -> Flavin adenine dinucleotide reduced + Fumarate + Menaquinol 7 in the cytosol. Succinate dehydrogenase dehydrogenase (menaquinone 8 as acceptor), encoded by k141_17_90.

Genes: k141_13_32, k141_5_88, k141_74_8, k141_25_136, k141_25_128, k141_15_13, k141_17_90